Fructose and mannose metabolism - Cereibacter sphaeroides ATCC 17025
KEGG pathway rsq00051
Organism: Cereibacter sphaeroides ATCC 17025 (Prokaryotes > Bacteria > Alphaproteobacteria > Cereibacter)
Derived from the reference map by orthology, which does not show that the pathway is active here.
Class: Metabolism > Carbohydrate metabolism

GDP-Man biosynthesis, Fru-6P => GDP-Man (module M01000, complete in this genome):
1. D-Fructose 6-phosphate <=> D-Mannose 6-phosphate. D-Mannose 6-phosphate <=> D-Fructose 6-phosphate (R00772, EC 5.3.1.8). Catalysed by mannose-1-phosphate guanylyltransferase / mannose-6-phosphate isomerase: Rsph17025_4096.
2. D-Mannose 6-phosphate <=> D-Mannose 1-phosphate (R01818, EC 5.4.2.8). Catalysed by phosphomannomutase: Rsph17025_4097.
3. D-Mannose 1-phosphate => GDP-mannose. GTP + D-Mannose 1-phosphate <=> Diphosphate + GDP-mannose (R00885, EC 2.7.7.13). Catalysed by mannose-1-phosphate guanylyltransferase / mannose-6-phosphate isomerase: Rsph17025_4096.

Further reactions:
  D-Fructose => D-Fructose 6-phosphate. ATP + D-Fructose <=> ADP + D-Fructose 6-phosphate (R00760, EC 2.7.1.4). Catalysed by fructokinase: Rsph17025_2239.
  D-Fructose 6-phosphate => D-Fructose 1,6-bisphosphate. ATP + D-Fructose 6-phosphate <=> ADP + D-Fructose 1,6-bisphosphate (R00756, EC 2.7.1.11). Catalysed by 6-phosphofructokinase 2: Rsph17025_1592.
  D-Fructose 1,6-bisphosphate => D-Fructose 6-phosphate. D-Fructose 1,6-bisphosphate + H2O <=> D-Fructose 6-phosphate + Orthophosphate (R00762, EC 3.1.3.11). Catalysed by fructose-1,6-bisphosphatase I: Rsph17025_4015, Rsph17025_2715; fructose-1,6-bisphosphatase II / sedoheptulose-1,7-bisphosphatase: Rsph17025_0833.
  D-Fructose 1,6-bisphosphate <=> D-Glyceraldehyde 3-phosphate. D-Fructose 1,6-bisphosphate <=> Glycerone phosphate + D-Glyceraldehyde 3-phosphate (R01068, EC 4.1.2.13). Catalysed by fructose-bisphosphate aldolase, class II: Rsph17025_2713, Rsph17025_4019; fructose-bisphosphate aldolase, class I: Rsph17025_1096.
  D-Glyceraldehyde 3-phosphate <=> Glycerone phosphate (R01015, EC 5.3.1.1). Catalysed by triosephosphate isomerase (TIM): Rsph17025_0343.
  D-Fructose 1-phosphate <=> Glycerone phosphate + D-Glyceraldehyde (R02568, EC 4.1.2.13). Catalysed by fructose-bisphosphate aldolase, class II: Rsph17025_2713, Rsph17025_4019; fructose-bisphosphate aldolase, class I: Rsph17025_1096.
  D-Fructose 1-phosphate => D-Fructose 1,6-bisphosphate. ATP + D-Fructose 1-phosphate <=> ADP + D-Fructose 1,6-bisphosphate (R13203, EC 2.7.1.56). Catalysed by 1-phosphofructokinase: Rsph17025_0611.
  D-Fructose => D-Fructose 1-phosphate. Protein N(pi)-phospho-L-histidine + D-Fructose <=> Protein histidine + D-Fructose 1-phosphate (R03232, EC 2.7.1.202). Catalysed by fructose PTS system EIIBC or EIIC component: Rsph17025_0612.
  D-Mannose => D-Mannose 6-phosphate. Protein N(pi)-phospho-L-histidine + D-Mannose <=> Protein histidine + D-Mannose 6-phosphate (R02630, EC 2.7.1.191). Catalysed by mannose PTS system EIIA component: Rsph17025_2561.
  alpha-D-Glucose <=> D-Fructose (R00878, EC 5.3.1.5). Catalysed by xylose isomerase: Rsph17025_2615.
  L-Fuculose 1-phosphate => (S)-Lactaldehyde + Glycerone phosphate. L-Fuculose 1-phosphate <=> Glycerone phosphate + (S)-Lactaldehyde (R02262, EC 4.1.2.17). Catalysed by L-fuculose-phosphate aldolase: Rsph17025_2398.
  L-Fucose => L-Fucono-1,5-lactone. L-Fucose + NAD+ <=> L-Fucono-1,5-lactone + NADH + H+ (R08926, EC 1.1.1.122). Catalysed by D-threo-aldose 1-dehydrogenase: Rsph17025_0945.
  2-Dehydro-3-deoxy-L-fuconate => 2,4-Diketo-3-deoxy-L-fuconate. 2-Dehydro-3-deoxy-L-fuconate + NAD+ <=> 2,4-Diketo-3-deoxy-L-fuconate + NADH + H+ (R10690, EC 1.1.1.434). Catalysed by 2-dehydro-3-deoxy-L-fuconate 4-dehydrogenase: Rsph17025_1469, Rsph17025_3256.
  Mannitol <=> D-Fructose. Mannitol + NAD+ <=> D-Fructose + NADH + H+ (R00868, EC 1.1.1.67). Catalysed by mannitol 2-dehydrogenase: Rsph17025_1685.

Modules complete in this genome:
  GDP-Man biosynthesis, Fru-6P => GDP-Man (M01000)
